soybeangeorge (diCenzo-Lab/011_2023_Soybean_FBA): superpathway of L-arginine, putrescine, and 4-aminobutanoate degradation
Organism: an organism or community that the file does not name
3 reactions and 6 genes.
The model file names no subsystems; reactions are grouped by the subsystem or pathway that their identifiers have in BiGG, VMH, KEGG or MetaCyc, so a group may be only a fragment of its pathway.

1. Agmatine amidinohydrolase
   H2O + agmatine -> urea + putrescine  (cytosol)

2. 4-aminobutanal:NAD+ 1-oxidoreductase
   NAD c + H2O + 4-aminobutanal -> 2 H+ + NADH + 4-AMINO-BUTYRATE c  (cytosol)
   Genes: GN7V-64493 or GN7V-50376 or GN7V-48797

3. 4-(Glutamylamino)butanoate amidohydrolase
   H2O + 4-(γ-L-glutamylamino)butanoate -> L-glutamate + 4-AMINO-BUTYRATE c  (cytosol)
   Genes: GN7V-65463 or GN7V-65944 or GN7V-66617